One subsystem of AGORA2 Acinetobacter lwoffii NCTC 5866, a genome-scale metabolic model of Acinetobacter lwoffii NCTC 5866, version 2.01: 30 reactions and 19 genes.

reaction | equation | compartment | EC | gene rule | PMID
3-deoxy-D-manno-octulosonic-acid 8-phosphate synthease, reversible | D-Arabinose 5-phosphate + H2O + Phosphoenolpyruvate <=> 3-Deoxy-D-manno-octulosonate 8-phosphate + phosphate | cytosol | 2.5.1.55 | P800_RS05775 | -
3-deoxy-manno-octulosonate-8-phosphatase | H2O + 3-Deoxy-D-manno-octulosonate 8-phosphate => 3-Deoxy-D-manno-2-octulosonate + phosphate | cytosol | 3.1.3.45 | PYW33_RS08960 or P800_RS03430 | -
3-deoxy-manno-octulosonate cytidylyltransferase | CTP + 3-Deoxy-D-manno-2-octulosonate => CMP-3-deoxy-D-manno-octulosonate + Diphosphate | cytosol | 2.7.7.38 | (P800_RS06725 or kdsB) or P800_RS03645 | -
3-deoxy-D-manno-octulosonic acid transferase | CMP-3-deoxy-D-manno-octulosonate + KDO-lipid IV(A) <=> CMP + H+ + KDO(2)-lipid IV(A) | cytosol | 2.4.99.13 | - | -
Endotoxin Synthesis (lauroyl transferase) | Dodecanoyl-ACP (n-C12:0ACP) + KDO(2)-lipid IV(A) => acyl carrier protein + KDO(2)-lipid IV(A) with laurate | cytosol | 2.3.1.- | P800_RS10790 or P800_RS07850 or P800_RS10135 | -
Endotoxin Synthesis (myristoyl transferase) | KDO(2)-lipid IV(A) with laurate + Myristoyl-ACP (n-C14:0ACP) => acyl carrier protein + KDO(2)-lipid (A) | cytosol | 2.3.1.- | - | -
heptosyltransferase I (LPS core synthesis) | ADP-L-glycero-D-manno-heptose + KDO(2)-lipid (A) => ADP + H+ + heptosyl-kdo2-lipidA | cytosol | 2.4.1.- | - | -
heptosyltransferase II (LPS core synthesis) | ADP-L-glycero-D-manno-heptose + heptosyl-kdo2-lipidA => ADP + H+ + heptosyl-heptosyl-kdo2-lipidA | cytosol | 2.4.1.- | - | -
LPS heptose kinase I (LPS core synthesis) | ATP + heptosyl-heptosyl-kdo2-lipidA => ADP + H+ + phospho-heptosyl-heptosyl-kdo2-lipidA | cytosol | 2.7.1.166 | - | -
heptosyltransferase III (LPS core synthesis) | ADP-L-glycero-D-manno-heptose + phospho-heptosyl-heptosyl-kdo2-lipidA => ADP + H+ + heptosyl-phospho-heptosyl-heptosyl-kdo2-lipidA | cytosol | 2.4.1.- | - | -
LPS heptose kinase II (LPS core synthesis) | ATP + heptosyl-phospho-heptosyl-heptosyl-kdo2-lipidA => ADP + H+ + phospho-heptosyl-phospho-heptosyl-heptosyl-kdo2-lipidA | cytosol | 2.7.1.167 | - | -
3-deoxy-D-manno-octulosonic acid transferase III (LPS core biosynthesis) | CMP-3-deoxy-D-manno-octulosonate + phospho-heptosyl-phospho-heptosyl-heptosyl-kdo2-lipidA => CMP + H+ + kdo-phospho-heptosyl-phospho-heptosyl-heptosyl-kdo2-lipidA | cytosol | 2.4.99.12 | - | -
rhamnosyltransferase I (LPS core biosynthesis) | dTDP-L-rhamnose + kdo-phospho-heptosyl-phospho-heptosyl-heptosyl-kdo2-lipidA => dTDP + H+ + inner core oligosaccharide lipid A (E coli) | cytosol | 2.4.1.- | - | -
glucosyltransferase I (LPS core synthesis) | inner core oligosaccharide lipid A (E coli) + UDPglucose => glucosyl-inner core oligosaccharide lipid A + H+ + UDP | cytosol | 2.4.1.- | - | -
galactosyltransferase I (LPS core synthesis) | glucosyl-inner core oligosaccharide lipid A + UDPglucose => galactosyl-glucosyl-inner core oligosaccharide lipid A + H+ + UDP | cytosol | 2.4.1.- | - | -
glucosyltransferase II (LPS core synthesis) | galactosyl-glucosyl-inner core oligosaccharide lipid A + UDPglucose => glucosyl-galactosyl-glucosyl-inner core oligosaccharide lipid A + H+ + UDP | cytosol | 2.4.1.- | - | -
glucosyltransferase III (LPS core synthesis) | glucosyl-galactosyl-glucosyl-inner core oligosaccharide lipid A + UDPglucose => glucosyl-glucosyl-galactosyl-glucosyl-inner core oligosaccharide lipid A + H+ + UDP | cytosol | 2.4.1.- | - | -
heptosyltransferase IV (LPS core synthesis) | ADP-L-glycero-D-manno-heptose + glucosyl-glucosyl-galactosyl-glucosyl-inner core oligosaccharide lipid A => ADP + core oligosaccharide lipid A + H+ | cytosol | 2.4.1.56 | - | -
3-deoxy-D-manno-octulosonic acid transferase | CMP-3-deoxy-D-manno-octulosonate + 2,3,23-Tetrakis(beta-hydroxymyristoyl)-D-glucosaminyl-1,6-beta-D-glucosamine 1,4-bisphosphate => CMP + H+ + KDO-lipid IV(A) | cytosol | 2.4.99.12 | - | -
sedoheptulose 7-phosphate isomerase (reversible) | Sedoheptulose 7-phosphate <=> D-Glycero-D-manno-heptose 7-phosphate | cytosol | 5.3.1.- | - | -
D-glycero-D-manno-heptose 7-phosphate kinase | ATP + D-Glycero-D-manno-heptose 7-phosphate => ADP + D-Glycero-D-manno-heptose 1,7-bisphosphate + H+ | cytosol | 2.7.1.167, 2.7.7.70 | - | -
D-glycero-D-manno-heptose 1,7-bisphosphate phosphatase | D-Glycero-D-manno-heptose 1,7-bisphosphate + H2O => D-Glycero-D-manno-heptose 1-phosphate + phosphate | cytosol | 3.1.3.82, 3.1.3.83 | otsB | -
D-glycero-D-manno-hepose 1-phosphate adenyltransferase | ATP + D-Glycero-D-manno-heptose 1-phosphate + H+ => ADP-D-glycero-D-manno-heptose + Diphosphate | cytosol | 2.7.1.167, 2.7.7.70 | - | -
ADP-D-glycero-D-manno-heptose epimerase | ADP-D-glycero-D-manno-heptose => ADP-L-glycero-D-manno-heptose | cytosol | 5.1.3.20 | - | -
dTDP-4-dehydrorhamnose reductase, reversible | dTDP-4-dehydro-6-deoxy-L-mannose(2-) + H+ + NADPH <=> dTDP-L-rhamnose + NADP+ | cytosol | 1.1.1.133 | - | -
UDP-3-O-acetylglucosamine deacetylase | H2O + UDP-3-O-(3-hydroxytetradecanoyl)-N-acetylglucosamine => Acetate + UDP-3-O-(3-hydroxytetradecanoyl)-D-glucosamine | cytosol | 3.5.1.108 | P800_RS11955 or lpxC | -
UDP-3-O-(3-hydroxymyristoyl)glucosamine acyltransferase | (R)-3-Hydroxytetradecanoyl-[acyl-carrier protein] + UDP-3-O-(3-hydroxytetradecanoyl)-D-glucosamine => acyl carrier protein + H+ + UDP-2,3-bis(3-hydroxytetradecanoyl)glucosamine | cytosol | 2.3.1.191 | P800_RS03670 | -
Lipid A disaccaride synthase | 2,3-Bis(3-hydroxytetradecanoyl)-beta-D-glucosaminyl 1-phosphate + UDP-2,3-bis(3-hydroxytetradecanoyl)glucosamine => H+ + Lipid A Disaccharide + UDP | cytosol | 2.4.1.182 | P800_RS05500 or lpxB | -
Tetraacyldisaccharide 4kinase | ATP + Lipid A Disaccharide => ADP + H+ + 2,3,23-Tetrakis(beta-hydroxymyristoyl)-D-glucosaminyl-1,6-beta-D-glucosamine 1,4-bisphosphate | cytosol | 2.7.1.130 | lpxK or P800_RS06730 | -
UDP-sugar hydrolase | H2O + UDP-2,3-bis(3-hydroxytetradecanoyl)glucosamine => 2 H+ + 2,3-Bis(3-hydroxytetradecanoyl)-beta-D-glucosaminyl 1-phosphate + UMP | cytosol | 3.6.1.45 | P800_RS03810 or PYW33_RS08570 | -

Genes: P800_RS10790, P800_RS07850, P800_RS10135, otsB, P800_RS06725, kdsB, P800_RS03645, PYW33_RS08960, P800_RS03430, P800_RS05775, P800_RS05500, lpxB, lpxK, P800_RS06730, P800_RS03670, P800_RS11955, lpxC, P800_RS03810, PYW33_RS08570

Subsystem: Lipopolysaccharide biosynthesis